Histidine metabolism in Escherichia coli O157:H7 str. EC4024
Subsystem of Escherichia_8 (cgj-tang/MAMBO_MCMC_run), a genome-scale metabolic model of Escherichia coli O157:H7 str. EC4024. It holds 14 reactions and 12 genes.
The model file names no subsystems; reactions are grouped by the subsystem or pathway that their identifiers have in BiGG, VMH, KEGG or MetaCyc, so a group may be only a fragment of its pathway.

1. 5-Amino-2-oxopentanoate:2-oxoglutarate aminotransferase, EC 2.6.1.9
   2-Oxoglutarate + L-histidinol-phosphate <-> L-Glutamate + imidazole acetol-phosphate  (cytosol_0)
   Genes: (fig|444454.5.peg.1687) and unknown gene

2. N-Formimino-L-glutamate formiminohydrolase, EC 3.5.3.8
   L-Glutamate + Formamide -> H2O + N-Formimino-L-glutamate  (cytosol_0)
   Genes: fig|444454.5.peg.4037

3. 5-Formiminotetrahydrofolate:L-glutamate N-formiminotransferase, EC 2.1.2.5
   L-Glutamate + 5-Formiminotetrahydrofolate <-> Tetrahydrofolate + N-Formimino-L-glutamate  (cytosol_0)
   Genes: fig|444454.5.peg.3222

4. 1 5 phospho D ribosyl ATP diphosphate phospho alpha D ribosyl transferase, EC 2.4.2.17
   ATP + PRPP -> PPi + H+ + Phosphoribosyl-ATP  (cytosol_0)
   Genes: fig|444454.5.peg.1685

5. Phosphoribosyl-ATP pyrophosphohydrolase, EC 3.6.1.31
   H2O + Phosphoribosyl-ATP -> PPi + 2 H+ + Phosphoribosyl-AMP  (cytosol_0)
   Genes: (fig|444454.5.peg.1692) and (fig|444454.5.peg.1692)

6. 1-(5-phospho-D-ribosyl)-AMP 1,6-hydrolase, EC 3.5.4.19
   H2O + Phosphoribosyl-AMP <-> phosphoribosylformiminoaicar-phosphate  (cytosol_0)
   Genes: (fig|444454.5.peg.1692) and (fig|444454.5.peg.1692)

7. N 5 Phospho D ribosylformimino 5 amino 1 5 phospho D ribosyl 4 imidazolecarboxamide ketol isomerase, EC 5.3.1.16
   H+ + phosphoribosylformiminoaicar-phosphate <-> phosphoribulosylformimino-AICAR-phosphate  (cytosol_0)
   Genes: fig|444454.5.peg.1690

8. Imidazole-glycerol-3-phosphate synthase, EC 2.4.2.-, 4.1.3.-, 4.3.2.10
   L-Glutamine + phosphoribulosylformimino-AICAR-phosphate -> L-Glutamate + 2 H+ + D-erythro-imidazol-glycerol-phosphate + AICAR  (cytosol_0)
   Genes: (fig|444454.5.peg.1691) and (fig|444454.5.peg.1689)

9. D-erythro-1-(Imidazol-4-yl)glycerol 3-phosphate hydro-lyase, EC 4.2.1.19
   D-erythro-imidazol-glycerol-phosphate -> H2O + imidazole acetol-phosphate  (cytosol_0)
   Genes: fig|444454.5.peg.1688

10. L-Histidinol-phosphate phosphohydrolase, EC 3.1.3.15
   H2O + L-histidinol-phosphate -> Phosphate + L-Histidinol  (cytosol_0)
   Genes: fig|444454.5.peg.1688

11. L-Histidinol:NAD+ oxidoreductase, EC 1.1.1.23
   NAD + L-Histidinol <-> NADH + H+ + L-Histidinal  (cytosol_0)
   Genes: (fig|444454.5.peg.1686) or (fig|444454.5.peg.1686)

12. L-Histidinal:NAD+ oxidoreductase, EC 1.1.1.23
   H2O + NAD + L-Histidinal -> NADH + 2 H+ + L-Histidine  (cytosol_0)
   Genes: (fig|444454.5.peg.1686) or (fig|444454.5.peg.1686)

13. L histidine carboxy lyase histamine forming, EC 4.1.1.22, 4.1.1.28
   H+ + L-Histidine <-> CO2 + Histamine  (cytosol_0)
   Genes: fig|444454.5.peg.3993

14. N-Formyl-L-aspartate amidohydrolase, EC 3.5.1.15, 3.5.1.8
   H2O + N-Formyl-L-aspartate <-> L-Aspartate + Formate  (cytosol_0)
   Genes: fig|444454.5.peg.1225

Genes: fig|444454.5.peg.1687, fig|444454.5.peg.1685, fig|444454.5.peg.1688, fig|444454.5.peg.1686, fig|444454.5.peg.1692, fig|444454.5.peg.1690, fig|444454.5.peg.1225, fig|444454.5.peg.1691, fig|444454.5.peg.1689, fig|444454.5.peg.4037, fig|444454.5.peg.3993, fig|444454.5.peg.3222